# Cardiolipin Biosynthesis CL(22:6(4Z,7Z,10Z,13Z,16Z,19Z)/18:1(11Z)/22:6(4Z,7Z,10Z,13Z,16Z,19Z)/20:4(5Z,8Z,11Z,14Z)) (SMP0072605, PW073621)

Organism: Mus musculus
Category: Metabolic

## Description
Cardiolipin (CL) is an important component of the inner mitochondrial membrane where it constitutes about 20% of the total lipid composition. It is essential for the optimal function of numerous enzymes that are involved in mitochondrial energy metabolism (Wikipedia). Cardiolipin biosynthesis occurs mainly in the mitochondria, but there also exists an alternative synthesis route for CDP-diacylglycerol that takes place in the endoplasmic reticulum. This second route may supplement this pathway. All membrane-localized enzymes are coloured dark green in the image. First, dihydroxyacetone phosphate (or glycerone phosphate) from glycolysis is used by the cytosolic enzyme glycerol-3-phosphate dehydrogenase [NAD(+)] to synthesize sn-glycerol 3-phosphate. Second, the mitochondrial outer membrane enzyme glycerol-3-phosphate acyltransferase esterifies an acyl-group to the sn-1 position of sn-glycerol 3-phosphate to form 1-acyl-sn-glycerol 3-phosphate (lysophosphatidic acid or LPA). Third, the enzyme 1-acyl-sn-glycerol-3-phosphate acyltransferase converts LPA into phosphatidic acid (PA or 1,2-diacyl-sn-glycerol 3-phosphate) by esterifying an acyl-group to the sn-2 position of the glycerol backbone. PA is then transferred to the inner mitochondrial membrane to continue cardiolipin synthesis. Fourth, magnesium-dependent phosphatidate cytidylyltransferase catalyzes the conversion of PA into CDP-diacylglycerol. Fifth, CDP-diacylglycerol--glycerol-3-phosphate 3-phosphatidyltransferase synthesizes phosphatidylglycerophosphate (PGP). Sixth, phosphatidylglycerophosphatase and protein-tyrosine phosphatase dephosphorylates PGP to form phosphatidylglycerol (PG). Last, cardiolipin synthase catalyzes the synthesis of cardiolipin by transferring a phosphatidyl group from a second CDP-diacylglycerol to PG. It requires a divalent metal cation cofactor.

## Proteins
Glycerol-3-phosphate acyltransferase 1, mitochondrial (Gpam, Q61586); Phosphatidylglycerophosphatase and protein-tyrosine phosphatase 1 (Ptpmt1, Q66GT5); CDP-diacylglycerol--glycerol-3-phosphate 3-phosphatidyltransferase, mitochondrial (Pgs1, Q8BHF7); Phosphatidate cytidylyltransferase 2 (Cds2, Q99L43); 1-acyl-sn-glycerol-3-phosphate acyltransferase epsilon (Agpat5, Q9D1E8); Cardiolipin synthase (CMP-forming) (Crls1, Q80ZM8); Glycerol-3-phosphate dehydrogenase [NAD(+)], cytoplasmic (Gpd1, P13707)

## Metabolites
CDP-DG(22:6(4Z,7Z,10Z,13Z,16Z,19Z)/18:1(11Z)); CDP-DG(22:6(4Z,7Z,10Z,13Z,16Z,19Z)/20:4(5Z,8Z,11Z,14Z)); CL(22:6(4Z,7Z,10Z,13Z,16Z,19Z)/18:1(11Z)/22:6(4Z,7Z,10Z,13Z,16Z,19Z)/20:4(5Z,8Z,11Z,14Z)); Coenzyme A; Cytidine monophosphate; Cytidine triphosphate; Dihydroxyacetone phosphate; Docosahexaenoyl-CoA; Glycerol 3-phosphate; Hydrogen Ion; LPA(22:6(4Z,7Z,10Z,13Z,16Z,19Z)/0:0); NAD; NADH; PA(22:6(4Z,7Z,10Z,13Z,16Z,19Z)/18:1(11Z)); PG(22:6(4Z,7Z,10Z,13Z,16Z,19Z)/18:1(11Z)); PGP(22:6(4Z,7Z,10Z,13Z,16Z,19Z)/18:1(11Z)); Phosphate; Pyrophosphate; Water; cis-Vaccenoyl-CoA

## Reactions and transport
1. NADH + Dihydroxyacetone phosphate + Hydrogen Ion => NAD + Glycerol 3-phosphate; enzyme: Glycerol-3-phosphate dehydrogenase [NAD(+)], cytoplasmic (Gpd1)
2. Docosahexaenoyl-CoA + Glycerol 3-phosphate => Coenzyme A + LPA(22:6(4Z,7Z,10Z,13Z,16Z,19Z)/0:0); enzyme: Glycerol-3-phosphate acyltransferase 1, mitochondrial (Gpam)
3. LPA(22:6(4Z,7Z,10Z,13Z,16Z,19Z)/0:0) + cis-Vaccenoyl-CoA => Coenzyme A + PA(22:6(4Z,7Z,10Z,13Z,16Z,19Z)/18:1(11Z)); enzyme: 1-acyl-sn-glycerol-3-phosphate acyltransferase epsilon (Agpat5)
4. Transport: PA(22:6(4Z,7Z,10Z,13Z,16Z,19Z)/18:1(11Z)) [Mitochondrial Outer Membrane] => PA(22:6(4Z,7Z,10Z,13Z,16Z,19Z)/18:1(11Z)) [Mitochondrial Inner Membrane]
5. Cytidine triphosphate + PA(22:6(4Z,7Z,10Z,13Z,16Z,19Z)/18:1(11Z)) => CDP-DG(22:6(4Z,7Z,10Z,13Z,16Z,19Z)/18:1(11Z)) + Pyrophosphate; enzyme: Phosphatidate cytidylyltransferase 2 (Cds2); EC 2.7.7.41
6. CDP-DG(22:6(4Z,7Z,10Z,13Z,16Z,19Z)/18:1(11Z)) + Glycerol 3-phosphate => PGP(22:6(4Z,7Z,10Z,13Z,16Z,19Z)/18:1(11Z)) + Cytidine monophosphate; enzyme: CDP-diacylglycerol--glycerol-3-phosphate 3-phosphatidyltransferase, mitochondrial (Pgs1); EC 2.7.8.5
7. PGP(22:6(4Z,7Z,10Z,13Z,16Z,19Z)/18:1(11Z)) + Water => PG(22:6(4Z,7Z,10Z,13Z,16Z,19Z)/18:1(11Z)) + Phosphate; enzyme: Phosphatidylglycerophosphatase and protein-tyrosine phosphatase 1 (Ptpmt1)
8. PG(22:6(4Z,7Z,10Z,13Z,16Z,19Z)/18:1(11Z)) + CDP-DG(22:6(4Z,7Z,10Z,13Z,16Z,19Z)/20:4(5Z,8Z,11Z,14Z)) => Cytidine monophosphate + CL(22:6(4Z,7Z,10Z,13Z,16Z,19Z)/18:1(11Z)/22:6(4Z,7Z,10Z,13Z,16Z,19Z)/20:4(5Z,8Z,11Z,14Z)); enzyme: Cardiolipin synthase (CMP-forming) (Crls1)

## Linked pathways
Glycolysis via Dihydroxyacetone phosphate